A KEGG organism pathway
Organism: Salmonella enterica subsp. enterica serovar Thompson (Prokaryotes > Bacteria > Enterobacteria > Salmonella) (part 4 of 10)
The steps and any description are KEGG's general ones. This genome's genes are matched to them by orthology.

## Reaction sequence 30 (genes listed for only part of it)
1) Oxaloacetate + Propanoyl-CoA <=> 2-Methylcitrate. 2-Methylcitrate + CoA <=> Propanoyl-CoA + Oxaloacetate + H2O (R00931, EC 2.3.3.5). Catalysed by 2-methylcitrate synthase: IA1_01980.
2) 2-Methylcitrate <=> 2-Methyl-trans-aconitate. Reaction R11263. No gene is listed for this step.
3) 2-Methyl-trans-aconitate <=> (Z)-But-2-ene-1,2,3-tricarboxylate. Reaction R11264. No gene is listed for this step.
  Alternative to steps 2-3: 2-Methylcitrate <=> (Z)-But-2-ene-1,2,3-tricarboxylate. 2-Methylcitrate <=> (Z)-But-2-ene-1,2,3-tricarboxylate + H2O (R04424, EC 4.2.1.79). Catalysed by 2-methylcitrate dehydratase: prpD (IA1_01985).
4) (Z)-But-2-ene-1,2,3-tricarboxylate <=> (2S,3R)-3-Hydroxybutane-1,2,3-tricarboxylate. (2S,3R)-3-Hydroxybutane-1,2,3-tricarboxylate <=> (Z)-But-2-ene-1,2,3-tricarboxylate + H2O (R04425, EC 4.2.1.99). Catalysed by aconitate hydratase 2 / 2-methylisocitrate dehydratase: IA1_00810; aconitate hydratase A / 2-methylisocitrate dehydratase: IA1_08490.
5) (2S,3R)-3-Hydroxybutane-1,2,3-tricarboxylate <=> Succinate. (2S,3R)-3-Hydroxybutane-1,2,3-tricarboxylate <=> Pyruvate + Succinate (R00409, EC 4.1.3.30). Catalysed by isocitrate/methylisocitrate lyase: IA1_20350; methylisocitrate lyase: prpB (IA1_01975).
6) Succinate <=> Fumarate. Reaction R02164 (sdhA, sdhB, sdhC, sdhD, IA1_21170, IA1_21165, IA1_21160, IA1_21155), as in step 8 of reaction sequence 6.
7) Fumarate <=> (S)-Malate. Reaction R01082 (IA1_06845, IA1_07255, IA1_20955, IA1_03880, IA1_03875, fumC), as in step 9 of reaction sequence 6.
8) (S)-Malate <=> Oxaloacetate. Reaction R00342 (IA1_16275), as in step 10 of reaction sequence 6.

## Reaction sequence 31
1) Chorismate <=> Anthranilate. Chorismate + Ammonia <=> Anthranilate + Pyruvate + H2O (R00985, EC 4.1.3.27). Catalysed by anthranilate synthase component I: IA1_08550; anthranilate synthase/phosphoribosyltransferase: IA1_08555. Alternatively: Chorismate + L-Glutamine <=> Anthranilate + Pyruvate + L-Glutamate (R00986, EC 4.1.3.27). Catalysed by anthranilate synthase component I: IA1_08550; anthranilate synthase/phosphoribosyltransferase: IA1_08555.
2) Anthranilate <=> N-(5-Phospho-D-ribosyl)anthranilate. N-(5-Phospho-D-ribosyl)anthranilate + Diphosphate <=> Anthranilate + 5-Phospho-alpha-D-ribose 1-diphosphate (R01073, EC 2.4.2.18). Catalysed by anthranilate synthase/phosphoribosyltransferase: IA1_08555.
3) N-(5-Phospho-D-ribosyl)anthranilate <=> 1-(2-Carboxyphenylamino)-1-deoxy-D-ribulose 5-phosphate (R03509, EC 5.3.1.24). Catalysed by indole-3-glycerol phosphate synthase / phosphoribosylanthranilate isomerase: IA1_08560.
4) 1-(2-Carboxyphenylamino)-1-deoxy-D-ribulose 5-phosphate <=> Indoleglycerol phosphate. 1-(2-Carboxyphenylamino)-1-deoxy-D-ribulose 5-phosphate <=> Indoleglycerol phosphate + CO2 + H2O (R03508, EC 4.1.1.48). Catalysed by indole-3-glycerol phosphate synthase / phosphoribosylanthranilate isomerase: IA1_08560.
5) Indoleglycerol phosphate <=> L-Tryptophan. L-Serine + Indoleglycerol phosphate <=> L-Tryptophan + D-Glyceraldehyde 3-phosphate + H2O (R02722, EC 4.2.1.20). Catalysed by tryptophan synthase alpha chain: IA1_08570; tryptophan synthase beta chain: IA1_08565.

## Reaction sequence 32
1) L-Glutamine <=> Carbamoyl phosphate. 2 ATP + L-Glutamine + HCO3- + H2O <=> 2 ADP + Orthophosphate + L-Glutamate + Carbamoyl phosphate (R00575, EC 6.3.5.5). Catalysed by carbamoyl-phosphate synthase large subunit: carB (IA1_00340); carbamoyl-phosphate synthase small subunit: IA1_00335.
2) Carbamoyl phosphate <=> N-Carbamoyl-L-aspartate. Carbamoyl phosphate + L-Aspartate <=> Orthophosphate + N-Carbamoyl-L-aspartate (R01397, EC 2.1.3.2). Catalysed by aspartate carbamoyltransferase catalytic subunit: IA1_21740; aspartate carbamoyltransferase regulatory subunit: IA1_21735.
3) N-Carbamoyl-L-aspartate <=> (S)-Dihydroorotate. (S)-Dihydroorotate + H2O <=> N-Carbamoyl-L-aspartate (R01993, EC 3.5.2.3). Catalysed by dihydroorotase: IA1_05730, IA1_21670.
4) (S)-Dihydroorotate <=> Orotate. (S)-Dihydroorotate + Quinone <=> Orotate + Hydroquinone (R01868, EC 1.3.5.2). Catalysed by dihydroorotate dehydrogenase: IA1_05210.
5) Orotate + 5-Phospho-alpha-D-ribose 1-diphosphate <=> Orotidine 5'-phosphate. Orotidine 5'-phosphate + Diphosphate <=> Orotate + 5-Phospho-alpha-D-ribose 1-diphosphate (R01870, EC 2.4.2.10). Catalysed by orotate phosphoribosyltransferase: pyrE (IA1_18150).
6) Orotidine 5'-phosphate <=> UMP. Orotidine 5'-phosphate <=> UMP + CO2 (R00965, EC 4.1.1.23). Catalysed by orotidine-5'-phosphate decarboxylase: IA1_08465.

## Reaction sequence 33
1) Acetyl-CoA + Oxaloacetate <=> Citrate. Reaction R00351 (gltA, IA1_01980), as in step 1 of reaction sequence 6.
2) Citrate <=> cis-Aconitate. Reaction R01325 (IA1_00810, IA1_08490), as in step 2 of reaction sequence 6.
3) cis-Aconitate <=> Isocitrate. Reaction R01900 (IA1_00810, IA1_08490), as in step 2 of reaction sequence 6.
4) Isocitrate <=> Glyoxylate. Isocitrate <=> Succinate + Glyoxylate (R00479, EC 4.1.3.1). Catalysed by isocitrate/methylisocitrate lyase: IA1_20350.
5) Acetyl-CoA + Glyoxylate <=> (S)-Malate. (S)-Malate + CoA <=> Acetyl-CoA + H2O + Glyoxylate (R00472, EC 2.3.3.9). Catalysed by malate synthase: IA1_20345.
6) (S)-Malate <=> Oxaloacetate. Reaction R00342 (IA1_16275), as in step 10 of reaction sequence 6.

## Reaction sequence 34
1) UDP-glucose <=> UDP-glucuronate. UDP-glucose + H2O + 2 NAD+ <=> UDP-glucuronate + 2 NADH + 2 H+ (R00286, EC 1.1.1.22). Catalysed by UDPglucose 6-dehydrogenase: IA1_10380.
2) UDP-glucuronate <=> UDP-L-Ara4O. UDP-glucuronate + NAD+ <=> UDP-L-Ara4O + CO2 + NADH + H+ (R07658, EC 1.1.1.305). Catalysed by UDP-4-amino-4-deoxy-L-arabinose formyltransferase / UDP-glucuronic acid dehydrogenase (UDP-4-keto-hexauronic acid decarboxylating): IA1_11450.
3) UDP-L-Ara4O <=> UDP-L-Ara4N. UDP-L-Ara4O + L-Glutamate <=> UDP-L-Ara4N + 2-Oxoglutarate (R07659, EC 2.6.1.87). Catalysed by UDP-4-amino-4-deoxy-L-arabinose-oxoglutarate aminotransferase: IA1_11440.
4) UDP-L-Ara4N <=> UDP-L-Ara4FN. 10-Formyltetrahydrofolate + UDP-L-Ara4N <=> Tetrahydrofolate + UDP-L-Ara4FN (R07660, EC 2.1.2.13). Catalysed by UDP-4-amino-4-deoxy-L-arabinose formyltransferase / UDP-glucuronic acid dehydrogenase (UDP-4-keto-hexauronic acid decarboxylating): IA1_11450.
5) UDP-L-Ara4FN <=> Undecaprenyl phosphate alpha-L-Ara4FN. UDP-L-Ara4FN + di-trans,poly-cis-Undecaprenyl phosphate <=> Undecaprenyl phosphate alpha-L-Ara4FN + UDP (R07661, EC 2.4.2.53). Catalysed by undecaprenyl-phosphate 4-deoxy-4-formamido-L-arabinose transferase: IA1_11445.
6) Undecaprenyl phosphate alpha-L-Ara4FN <=> Undecaprenyl phosphate alpha-L-Ara4N. Undecaprenyl phosphate alpha-L-Ara4FN + H2O <=> Undecaprenyl phosphate alpha-L-Ara4N + Formate (R07662, EC 3.5.1.-). Catalysed by undecaprenyl phosphate-alpha-L-ara4FN deformylase: IA1_11455.

## Reaction sequence 35
1) D-Glucose 1-phosphate <=> ADP-glucose. ATP + D-Glucose 1-phosphate <=> Diphosphate + ADP-glucose (R00948, EC 2.7.7.27). Catalysed by glucose-1-phosphate adenylyltransferase: glgC (IA1_17145).
2) ADP-glucose <=> Amylose. ADP-glucose + Amylose <=> ADP + Amylose (R02421, EC 2.4.1.21). Catalysed by starch synthase: glgA (IA1_17140).
3) Amylose <=> Starch (R02110, EC 2.4.1.18). Catalysed by 1,4-alpha-glucan branching enzyme: IA1_17155.
4) Starch <=> Maltodextrin. Starch + n H2O <=> (n+1) Maltodextrin (R11261, EC 3.2.1.68). Catalysed by isoamylase: IA1_07710.
5) Maltodextrin <=> 1-alpha-D-[(1->4)-alpha-D-Glucosyl](n-1)-alpha-D-glucopyranoside (R01824, EC 5.4.99.15). Catalysed by (1->4)-alpha-D-glucan 1-alpha-D-glucosylmutase: IA1_07715.
6) 1-alpha-D-[(1->4)-alpha-D-Glucosyl](n-1)-alpha-D-glucopyranoside <=> alpha,alpha-Trehalose. 1-alpha-D-[(1->4)-alpha-D-Glucosyl](n-1)-alpha-D-glucopyranoside + H2O <=> alpha,alpha-Trehalose + Maltodextrin (R11256, EC 3.2.1.141). Catalysed by maltooligosyltrehalose trehalohydrolase: IA1_07720.

## Reaction sequence 36
1) UDP <=> dUDP. Reaction R02018 (IA1_11340, IA1_13410, IA1_11345, IA1_13415), as in step 7 of reaction sequence 21.
2) dUDP <=> dUTP. Reaction R02331 (IA1_12620), as in step 8 of reaction sequence 21.
3) dUTP <=> dUMP. dUTP + H2O <=> dUMP + Diphosphate (R02100, EC 3.6.1.23). Catalysed by dUTP diphosphatase: IA1_18140.
4) dUMP <=> dTMP. dUMP + 5,10-Methylenetetrahydrofolate <=> Dihydrofolate + dTMP (R02101, EC 2.1.1.45). Catalysed by thymidylate synthase: IA1_14450.
5) dTMP <=> dTDP. ATP + dTMP <=> ADP + dTDP (R02094, EC 2.7.4.9). Catalysed by dTMP kinase: IA1_05915.
6) dTDP <=> dTTP. ATP + dTDP <=> ADP + dTTP (R02093, EC 2.7.4.6). Catalysed by nucleoside-diphosphate kinase: IA1_12620.

## Reaction sequence 37
1) L-Glutamate <=> N-Acetyl-L-glutamate. Acetyl-CoA + L-Glutamate <=> CoA + N-Acetyl-L-glutamate (R00259, EC 2.3.1.1). Catalysed by amino-acid N-acetyltransferase: IA1_14400.
2) N-Acetyl-L-glutamate <=> N-Acetyl-L-glutamate 5-phosphate. ATP + N-Acetyl-L-glutamate <=> ADP + N-Acetyl-L-glutamate 5-phosphate (R02649, EC 2.7.2.8). Catalysed by acetylglutamate kinase: IA1_20060.
3) N-Acetyl-L-glutamate 5-phosphate <=> N-Acetyl-L-glutamate 5-semialdehyde. N-Acetyl-L-glutamate 5-semialdehyde + Orthophosphate + NADP+ <=> N-Acetyl-L-glutamate 5-phosphate + NADPH + H+ (R03443, EC 1.2.1.38). Catalysed by N-acetyl-gamma-glutamyl-phosphate reductase: IA1_20055.
4) N-Acetyl-L-glutamate 5-semialdehyde <=> N-Acetylornithine. N-Acetylornithine + 2-Oxoglutarate <=> N-Acetyl-L-glutamate 5-semialdehyde + L-Glutamate (R02283, EC 2.6.1.11). Catalysed by acetylornithine/N-succinyldiaminopimelate aminotransferase: argD.
5) N-Acetylornithine <=> L-Ornithine. N-Acetylornithine + H2O <=> Acetate + L-Ornithine (R00669, EC 3.5.1.16). Catalysed by acetylornithine deacetylase: IA1_20050.

## Reaction sequence 38
1) IMP <=> Xanthosine 5'-phosphate. IMP + NAD+ + H2O <=> Xanthosine 5'-phosphate + NADH + H+ (R01130, EC 1.1.1.205). Catalysed by IMP dehydrogenase: IA1_12540.
2) Xanthosine 5'-phosphate <=> GMP. ATP + Xanthosine 5'-phosphate + Ammonia <=> AMP + Diphosphate + GMP (R01230, EC 6.3.5.2). Catalysed by GMP synthase (glutamine-hydrolysing): IA1_12175, guaA (IA1_12535). Alternatively: ATP + Xanthosine 5'-phosphate + L-Glutamine + H2O <=> AMP + Diphosphate + GMP + L-Glutamate (R01231, EC 6.3.5.2). Catalysed by GMP synthase (glutamine-hydrolysing): IA1_12175, guaA.
3) GMP <=> GDP. ATP + GMP <=> ADP + GDP (R00332, EC 2.7.4.8). Catalysed by guanylate kinase: gmk (IA1_18185).
4) GDP <=> GTP. ATP + GDP <=> ADP + GTP (R00330, EC 2.7.4.6). Catalysed by nucleoside-diphosphate kinase: IA1_12620.

## Reaction sequence 39
1) UMP <=> UDP. ATP + UMP <=> ADP + UDP (R00158, EC 2.7.4.22). Catalysed by uridylate kinase: IA1_01180.
2) UDP <=> UTP. ATP + UDP <=> ADP + UTP (R00156, EC 2.7.4.6). Catalysed by nucleoside-diphosphate kinase: IA1_12620.
3) UTP <=> CTP. ATP + UTP + Ammonia <=> ADP + Orthophosphate + CTP (R00571, EC 6.3.4.2). Catalysed by CTP synthase: pyrG (IA1_14160). Alternatively: ATP + UTP + L-Glutamine + H2O <=> ADP + Orthophosphate + CTP + L-Glutamate (R00573, EC 6.3.4.2). Catalysed by CTP synthase: pyrG.
4) CTP <=> CDP. ATP + CDP <=> ADP + CTP (R00570, EC 2.7.4.6). Catalysed by nucleoside-diphosphate kinase: IA1_12620.

## Reaction sequence 40
1) D-Glucuronate <=> D-Fructuronate (R01482, EC 5.3.1.12). Catalysed by glucuronate isomerase: IA1_15150.
2) D-Fructuronate <=> D-Mannonate. D-Mannonate + NAD+ <=> D-Fructuronate + NADH + H+ (R02454, EC 1.1.1.57). Catalysed by fructuronate reductase: IA1_07460, IA1_15145.
3) D-Mannonate <=> 2-Dehydro-3-deoxy-D-gluconate. D-Mannonate <=> 2-Dehydro-3-deoxy-D-gluconate + H2O (R05606, EC 4.2.1.8). Catalysed by mannonate dehydratase: IA1_15140; mannonate dehydratase: IA1_07445.
4) 2-Dehydro-3-deoxy-D-gluconate <=> 2-Dehydro-3-deoxy-6-phospho-D-gluconate. ATP + 2-Dehydro-3-deoxy-D-gluconate <=> ADP + 2-Dehydro-3-deoxy-6-phospho-D-gluconate (R01541, EC 2.7.1.45). Catalysed by 2-dehydro-3-deoxygluconokinase: IA1_17525.
5) 2-Dehydro-3-deoxy-6-phospho-D-gluconate <=> Pyruvate + D-Glyceraldehyde 3-phosphate. 2-Dehydro-3-deoxy-6-phospho-D-gluconate <=> D-Glyceraldehyde 3-phosphate + Pyruvate (R05605, EC 4.1.2.14). Catalysed by 2-dehydro-3-deoxyphosphogluconate aldolase / (4S)-4-hydroxy-2-oxoglutarate aldolase: IA1_09370; 2-dehydro-3-deoxy-phosphogluconate aldolase: IA1_18295.

## Reaction sequence 41
1) Sedoheptulose 7-phosphate <=> D-glycero-beta-D-manno-Heptose 7-phosphate (R05645, EC 5.3.1.28). Catalysed by D-sedoheptulose 7-phosphate isomerase: gmhA (IA1_01690).
2) D-glycero-beta-D-manno-Heptose 7-phosphate <=> D-glycero-beta-D-manno-Heptose 1,7-bisphosphate. ATP + D-glycero-beta-D-manno-Heptose 7-phosphate <=> ADP + D-glycero-beta-D-manno-Heptose 1,7-bisphosphate (R05646, EC 2.7.1.167). Catalysed by D-beta-D-heptose 7-phosphate kinase / D-beta-D-heptose 1-phosphate adenosyltransferase: IA1_15470.
3) D-glycero-beta-D-manno-Heptose 1,7-bisphosphate <=> D-glycero-beta-D-manno-Heptose 1-phosphate. D-glycero-beta-D-manno-Heptose 1,7-bisphosphate + H2O <=> D-glycero-beta-D-manno-Heptose 1-phosphate + Orthophosphate (R05647, EC 3.1.3.82). Catalysed by D-glycero-D-manno-heptose 1,7-bisphosphate phosphatase: IA1_01330.
4) D-glycero-beta-D-manno-Heptose 1-phosphate <=> ADP-D-glycero-beta-D-manno-heptose. ATP + D-glycero-beta-D-manno-Heptose 1-phosphate <=> Diphosphate + ADP-D-glycero-beta-D-manno-heptose (R05644, EC 2.7.7.70). Catalysed by D-beta-D-heptose 7-phosphate kinase / D-beta-D-heptose 1-phosphate adenosyltransferase: IA1_15470.
5) ADP-D-glycero-beta-D-manno-heptose <=> ADP-L-glycero-beta-D-manno-heptose (R05176, EC 5.1.3.20). Catalysed by ADP-L-glycero-D-manno-heptose 6-epimerase: rfaD (IA1_18035).

## Reaction sequence 42
1) L-Aspartate <=> Iminoaspartate. L-Aspartate + Oxygen <=> Iminoaspartate + Hydrogen peroxide (R00481, EC 1.4.3.16). Catalysed by L-aspartate oxidase: IA1_12935.
2) Iminoaspartate <=> Quinolinate. Quinolinate + 2 H2O + Orthophosphate <=> Iminoaspartate + Glycerone phosphate (R04292, EC 2.5.1.72). Catalysed by quinolinate synthase: IA1_03850.
3) Quinolinate <=> Nicotinate D-ribonucleotide. Nicotinate D-ribonucleotide + Diphosphate + CO2 <=> Quinolinate + 5-Phospho-alpha-D-ribose 1-diphosphate (R03348, EC 2.4.2.19). Catalysed by nicotinate-nucleotide pyrophosphorylase (carboxylating): IA1_00740.
4) Nicotinate D-ribonucleotide <=> Deamino-NAD+. ATP + Nicotinate D-ribonucleotide <=> Diphosphate + Deamino-NAD+ (R03005, EC 2.7.7.1, 2.7.7.18). Catalysed by nicotinate-nucleotide adenylyltransferase: IA1_03380; HTH-type transcriptional regulator, transcriptional repressor of NAD biosynthesis genes: IA1_22375.
5) Deamino-NAD+ <=> NAD+. ATP + Deamino-NAD+ + Ammonia <=> AMP + Diphosphate + NAD+ (R00189, EC 6.3.1.5). Catalysed by NAD+ synthase: nadE (IA1_06465).

## Reaction sequence 43
1) L-Valine <=> 3-Methyl-2-oxobutanoic acid. Reaction R01214 (IA1_18970), as in step 5 of reaction sequence 7.
2) 3-Methyl-2-oxobutanoic acid <=> 2-Dehydropantoate. 5,10-Methylenetetrahydrofolate + 3-Methyl-2-oxobutanoic acid + H2O <=> Tetrahydrofolate + 2-Dehydropantoate (R01226, EC 2.1.2.11). Catalysed by 3-methyl-2-oxobutanoate hydroxymethyltransferase: panB (IA1_01000).
3) 2-Dehydropantoate <=> (R)-Pantoate. (R)-Pantoate + NADP+ <=> 2-Dehydropantoate + NADPH + H+ (R02472, EC 1.1.1.169). Catalysed by 2-dehydropantoate 2-reductase: IA1_02320, IA1_12860.
4) New starting compound: L-Aspartate <=> beta-Alanine. L-Aspartate <=> beta-Alanine + CO2 (R00489, EC 4.1.1.11). Catalysed by aspartate 1-decarboxylase: IA1_00990.
5) (R)-Pantoate + beta-Alanine <=> Pantothenate. ATP + (R)-Pantoate + beta-Alanine <=> AMP + Diphosphate + Pantothenate (R02473, EC 6.3.2.1). Catalysed by pantoate--beta-alanine ligase: panC (IA1_00995).

## Reaction sequence 44
1) Pantothenate <=> D-4'-Phosphopantothenate. ATP + Pantothenate <=> ADP + D-4'-Phosphopantothenate (R03018, EC 2.7.1.33). Catalysed by type I pantothenate kinase: IA1_20140.
2) D-4'-Phosphopantothenate <=> (R)-4'-Phosphopantothenoyl-L-cysteine. CTP + D-4'-Phosphopantothenate + L-Cysteine <=> CMP + Diphosphate + (R)-4'-Phosphopantothenoyl-L-cysteine (R04231, EC 6.3.2.5). Catalysed by phosphopantothenoylcysteine decarboxylase / phosphopantothenate---cysteine ligase: IA1_18135.
3) (R)-4'-Phosphopantothenoyl-L-cysteine <=> Pantetheine 4'-phosphate. (R)-4'-Phosphopantothenoyl-L-cysteine <=> Pantetheine 4'-phosphate + CO2 (R03269, EC 4.1.1.36). Catalysed by phosphopantothenoylcysteine decarboxylase / phosphopantothenate---cysteine ligase: IA1_18135.
4) Pantetheine 4'-phosphate <=> Dephospho-CoA. ATP + Pantetheine 4'-phosphate <=> Diphosphate + Dephospho-CoA (R03035, EC 2.7.7.3). Catalysed by pantetheine-phosphate adenylyltransferase: coaD (IA1_18110).
5) Dephospho-CoA <=> CoA. ATP + Dephospho-CoA <=> ADP + CoA (R00130, EC 2.7.1.24). Catalysed by dephospho-CoA kinase: coaE (IA1_00715).

## Reaction sequence 45
1) Pimeloyl-[acyl-carrier protein] <=> 8-Amino-7-oxononanoate. Pimeloyl-[acyl-carrier protein] + L-Alanine <=> 8-Amino-7-oxononanoate + Acyl-carrier protein + CO2 (R10124, EC 2.3.1.47). Catalysed by 8-amino-7-oxononanoate synthase: IA1_04045.
2) New starting compound: Pimeloyl-CoA <=> 8-Amino-7-oxononanoate. Pimeloyl-CoA + L-Alanine <=> 8-Amino-7-oxononanoate + CoA + CO2 (R03210, EC 2.3.1.47). Catalysed by 8-amino-7-oxononanoate synthase: IA1_04045.
3) 8-Amino-7-oxononanoate <=> 7,8-Diaminononanoate. S-Adenosyl-L-methionine + 8-Amino-7-oxononanoate <=> S-Adenosyl-4-methylthio-2-oxobutanoate + 7,8-Diaminononanoate (R03231, EC 2.6.1.62). Catalysed by adenosylmethionine---8-amino-7-oxononanoate aminotransferase: IA1_04035.
4) 7,8-Diaminononanoate <=> Dethiobiotin. ATP + 7,8-Diaminononanoate + CO2 <=> ADP + Orthophosphate + Dethiobiotin (R03182, EC 6.3.3.3). Catalysed by dethiobiotin synthetase: bioD (IA1_04055), IA1_07365.
5) Dethiobiotin <=> Biotin. Dethiobiotin + Sulfur donor + 2 S-Adenosyl-L-methionine + 2 e- + 2 H+ <=> Biotin + 2 L-Methionine + 2 5'-Deoxyadenosine (R01078, EC 2.8.1.6). Catalysed by biotin synthase: IA1_04040.

## Reaction sequence 46
1) 3,4-Dihydroxyphenylacetate <=> 2-Hydroxy-5-carboxymethylmuconate semialdehyde. 3,4-Dihydroxyphenylacetate + Oxygen <=> 2-Hydroxy-5-carboxymethylmuconate semialdehyde (R03303, EC 1.13.11.15). Catalysed by 3,4-dihydroxyphenylacetate 2,3-dioxygenase: IA1_05430.
2) 2-Hydroxy-5-carboxymethylmuconate semialdehyde <=> 5-Carboxymethyl-2-hydroxymuconate. 2-Hydroxy-5-carboxymethylmuconate semialdehyde + NAD+ + H2O <=> 5-Carboxymethyl-2-hydroxymuconate + NADH + H+ (R04418, EC 1.2.1.60). Catalysed by 5-carboxymethyl-2-hydroxymuconic-semialdehyde dehydrogenase: IA1_05425.
3) 5-Carboxymethyl-2-hydroxymuconate <=> 5-Carboxy-2-oxohept-3-enedioate (R04379, EC 5.3.3.10). Catalysed by 5-carboxymethyl-2-hydroxymuconate isomerase: IA1_05435.
4) 5-Carboxy-2-oxohept-3-enedioate <=> 2-Hydroxyhepta-2,4-dienedioate. 5-Carboxy-2-oxohept-3-enedioate <=> 2-Hydroxyhepta-2,4-dienedioate + CO2 (R04380, EC 4.1.1.68). Catalysed by 5-oxopent-3-ene-1,2,5-tricarboxylate decarboxylase / 2-hydroxyhepta-2,4-diene-1,7-dioate isomerase: IA1_05420.
5) 2-Hydroxyhepta-2,4-dienedioate <=> 2-Oxohept-3-enedioate. 2-Oxohept-3-enedioate <=> 2-Hydroxyhepta-2,4-dienedioate (R04134, EC 5.3.3.-). Catalysed by 5-oxopent-3-ene-1,2,5-tricarboxylate decarboxylase / 2-hydroxyhepta-2,4-diene-1,7-dioate isomerase: IA1_05420.

## Reaction sequence 47
1) Ascorbate <=> L-Ascorbate 6-phosphate. Protein N(pi)-phospho-L-histidine + Ascorbate <=> Protein histidine + L-Ascorbate 6-phosphate (R07671, EC 2.7.1.194). Catalysed by ascorbate PTS system EIIA or EIIAB component: IA1_11680, IA1_21375; ascorbate PTS system EIIB component: IA1_04505, IA1_11675, IA1_21370; ascorbate PTS system EIIC component: IA1_04500, ulaA (IA1_11670), IA1_21365.
2) L-Ascorbate 6-phosphate <=> 3-Dehydro-L-gulonate 6-phosphate. L-Ascorbate 6-phosphate + H2O <=> 3-Dehydro-L-gulonate 6-phosphate (R07677, EC 3.1.1.-). Catalysed by L-ascorbate 6-phosphate lactonase: IA1_21360.
3) 3-Dehydro-L-gulonate 6-phosphate <=> L-Xylulose 5-phosphate. 3-Dehydro-L-gulonate 6-phosphate + H+ <=> L-Xylulose 5-phosphate + CO2 (R07125, EC 4.1.1.85). Catalysed by 3-dehydro-L-gulonate-6-phosphate decarboxylase: ulaD (IA1_17850), ulaD (IA1_21380).
4) L-Xylulose 5-phosphate <=> L-Ribulose 5-phosphate. L-Ribulose 5-phosphate <=> L-Xylulose 5-phosphate (R03244, EC 5.1.3.22). Catalysed by L-ribulose-5-phosphate 3-epimerase: IA1_17855, IA1_21385.
5) L-Ribulose 5-phosphate <=> D-Xylulose 5-phosphate (R05850, EC 5.1.3.4). Catalysed by L-ribulose-5-phosphate 4-epimerase: araD (IA1_00505), araD (IA1_17860), araD (IA1_21390).

## Reaction sequence 48
1) D-Galactonate <=> 2-Dehydro-3-deoxy-D-galactonate. D-Galactonate <=> 2-Dehydro-3-deoxy-D-galactonate + H2O (R03033, EC 4.2.1.6). Catalysed by galactonate dehydratase: IA1_18620.
2) 2-Dehydro-3-deoxy-D-galactonate <=> 2-Dehydro-3-deoxy-6-phospho-D-galactonate. ATP + 2-Dehydro-3-deoxy-D-galactonate <=> ADP + 2-Dehydro-3-deoxy-6-phospho-D-galactonate (R03387, EC 2.7.1.58). Catalysed by 2-dehydro-3-deoxygalactonokinase: IA1_18630.
3) 2-Dehydro-3-deoxy-6-phospho-D-galactonate <=> D-Glyceraldehyde 3-phosphate. 2-Dehydro-3-deoxy-6-phospho-D-galactonate <=> Pyruvate + D-Glyceraldehyde 3-phosphate (R01064, EC 4.1.2.21). Catalysed by 2-dehydro-3-deoxyphosphogalactonate aldolase: IA1_18625.
4) D-Glyceraldehyde 3-phosphate <=> 3-Phospho-D-glyceroyl phosphate. Reaction R01061 (IA1_06365), as in step 6 of reaction sequence 11.
5) 3-Phospho-D-glyceroyl phosphate <=> 3-Phospho-D-glycerate. Reaction R01512 (IA1_14800), as in step 7 of reaction sequence 11.

## Reaction sequence 49
1) Nitrate <=> Nitrite. Nitrite + Acceptor + H2O <=> Nitrate + Reduced acceptor (R00798, EC 1.7.99.-). Catalysed by nitrate reductase / nitrite oxidoreductase, alpha subunit: narZ (IA1_07810), narZ (IA1_08755); nitrate reductase / nitrite oxidoreductase, beta subunit: narH (IA1_07815), narH (IA1_08750); nitrate reductase gamma subunit: narI (IA1_07825), narI (IA1_08740); nitrate reductase (cytochrome): IA1_11255; nitrate reductase (cytochrome), electron transfer subunit: napB (IA1_11240). Alternatively: Nitrate + Hydroquinone <=> Nitrite + Quinone + H2O (R09497, EC 1.7.5.1). Catalysed by nitrate reductase / nitrite oxidoreductase, alpha subunit: narZ; nitrate reductase / nitrite oxidoreductase, beta subunit: narH; nitrate reductase gamma subunit: narI. Alternatively: 2 Ferrocytochrome + Nitrate <=> 2 Ferricytochrome + Nitrite + H2O (R03071, EC 1.9.6.1). Catalysed by nitrate reductase (cytochrome): IA1_11255.
2) Nitrite <=> Ammonia. Ammonia + 3 NAD+ + 2 H2O <=> Nitrite + 3 NADH + 3 H+ (R00787, EC 1.7.1.15). Catalysed by nitrite reductase (NADH) large subunit: IA1_16850; nitrite reductase (NADH) small subunit: nirD (IA1_16855). Alternatively: Ammonia + 2 H2O + 6 Ferricytochrome c <=> Nitrite + 6 Ferrocytochrome c + 6 H+ (R05712, EC 1.7.2.2). Catalysed by nitrite reductase (cytochrome c-552): nrfA (IA1_20820).

## Reaction sequence 50
1) L-Arginine <=> N2-Succinyl-L-arginine. Succinyl-CoA + L-Arginine <=> CoA + N2-Succinyl-L-arginine (R00832, EC 2.3.1.109). Catalysed by arginine N-succinyltransferase: IA1_06435.
2) N2-Succinyl-L-arginine <=> N2-Succinyl-L-ornithine. N2-Succinyl-L-arginine + 2 H2O <=> N2-Succinyl-L-ornithine + CO2 + 2 Ammonia (R04189, EC 3.5.3.23). Catalysed by succinylarginine dihydrolase: IA1_06445.
3) N2-Succinyl-L-ornithine <=> N-Succinyl-L-glutamate 5-semialdehyde. N2-Succinyl-L-ornithine + 2-Oxoglutarate <=> N-Succinyl-L-glutamate 5-semialdehyde + L-Glutamate (R04217, EC 2.6.1.81). Catalysed by succinylornithine aminotransferase: IA1_06430.
4) N-Succinyl-L-glutamate 5-semialdehyde <=> N-Succinyl-L-glutamate. N-Succinyl-L-glutamate 5-semialdehyde + NAD+ + H2O <=> N-Succinyl-L-glutamate + NADH + H+ (R05049, EC 1.2.1.71). Catalysed by succinylglutamic semialdehyde dehydrogenase: astD (IA1_06440).
5) N-Succinyl-L-glutamate <=> L-Glutamate. N-Succinyl-L-glutamate + H2O <=> L-Glutamate + Succinate (R00411, EC 3.5.1.96). Catalysed by succinylglutamate desuccinylase: IA1_06450.

## Reaction sequence 51
1) GTP <=> (8S)-3',8-Cyclo-7,8-dihydroguanosine 5'-triphosphate. GTP + S-Adenosyl-L-methionine + Reduced acceptor <=> (8S)-3',8-Cyclo-7,8-dihydroguanosine 5'-triphosphate + 5'-Deoxyadenosine + L-Methionine + Acceptor (R09394, EC 4.1.99.22). Catalysed by GTP 3',8-cyclase: moaA (IA1_04075).
2) (8S)-3',8-Cyclo-7,8-dihydroguanosine 5'-triphosphate <=> Precursor Z. (8S)-3',8-Cyclo-7,8-dihydroguanosine 5'-triphosphate + H2O <=> Precursor Z + Diphosphate (R11372, EC 4.6.1.17). Catalysed by cyclic pyranopterin monophosphate synthase: moaC (IA1_04085).
3) Precursor Z <=> Molybdopterin. Precursor Z + 2 Thiocarboxy-[sulfur-carrier protein] <=> Molybdopterin + 2 Sulfur-carrier protein (R09395, EC 2.8.1.12). Catalysed by molybdopterin synthase catalytic subunit: moaE (IA1_04095).
4) Molybdopterin <=> Adenylated molybdopterin. ATP + Molybdopterin <=> Diphosphate + Adenylated molybdopterin (R09726, EC 2.7.7.75). Catalysed by molybdopterin adenylyltransferase: IA1_04080; molybdopterin adenylyltransferase: mogA (IA1_00035).
5) Adenylated molybdopterin <=> Molybdoenzyme molybdenum cofactor. Adenylated molybdopterin + Molybdate <=> Molybdoenzyme molybdenum cofactor + AMP + H2O (R09735, EC 2.10.1.1). Catalysed by molybdopterin molybdotransferase: IA1_04305.

## Reaction sequence 52
1) IMP <=> N6-(1,2-Dicarboxyethyl)-AMP. GTP + IMP + L-Aspartate <=> GDP + Orthophosphate + N6-(1,2-Dicarboxyethyl)-AMP (R01135, EC 6.3.4.4). Catalysed by adenylosuccinate synthase: IA1_21280.
2) N6-(1,2-Dicarboxyethyl)-AMP <=> AMP. N6-(1,2-Dicarboxyethyl)-AMP <=> Fumarate + AMP (R01083, EC 4.3.2.2). Catalysed by adenylosuccinate lyase: IA1_06080.
3) AMP <=> ADP. ATP + AMP <=> 2 ADP (R00127, EC 2.7.4.3). Catalysed by adenylate kinase: adk (IA1_02585).
4) ADP <=> ATP. ATP + NDP <=> ADP + Nucleoside triphosphate (R00331, EC 2.7.4.6). Catalysed by nucleoside-diphosphate kinase: IA1_12620.

## Reaction sequence 53
1) L-Arginine <=> Agmatine. L-Arginine <=> Agmatine + CO2 (R00566, EC 4.1.1.19). Catalysed by arginine decarboxylase: IA1_20935; arginine decarboxylase: IA1_14890.
2) Agmatine <=> Putrescine. Agmatine + H2O <=> Putrescine + Urea (R01157, EC 3.5.3.11). Catalysed by agmatinase: IA1_14845.
3) New starting compound: S-Adenosyl-L-methionine <=> S-Adenosylmethioninamine. S-Adenosyl-L-methionine + H+ <=> S-Adenosylmethioninamine + CO2 (R00178, EC 4.1.1.50). Catalysed by S-adenosylmethionine decarboxylase: IA1_00880.
4) S-Adenosylmethioninamine + Putrescine <=> Spermidine. S-Adenosylmethioninamine + Putrescine <=> 5'-Methylthioadenosine + Spermidine (R01920, EC 2.5.1.16). Catalysed by spermidine synthase: IA1_00885.

## Reaction sequence 54
1) D-Ribulose 5-phosphate <=> D-Arabinose 5-phosphate. D-Arabinose 5-phosphate <=> D-Ribulose 5-phosphate (R01530, EC 5.3.1.13). Catalysed by arabinose-5-phosphate isomerase: IA1_16050.
2) D-Arabinose 5-phosphate <=> 3-Deoxy-D-manno-octulosonate 8-phosphate. 3-Deoxy-D-manno-octulosonate 8-phosphate + Orthophosphate <=> Phosphoenolpyruvate + D-Arabinose 5-phosphate + H2O (R03254, EC 2.5.1.55). Catalysed by 2-dehydro-3-deoxyphosphooctonate aldolase (KDO 8-P synthase): IA1_08795.
3) 3-Deoxy-D-manno-octulosonate 8-phosphate <=> 3-Deoxy-D-manno-octulosonate. 3-Deoxy-D-manno-octulosonate 8-phosphate + H2O <=> 3-Deoxy-D-manno-octulosonate + Orthophosphate (R03350, EC 3.1.3.45). Catalysed by 3-deoxy-D-manno-octulosonate 8-phosphate phosphatase (KDO 8-P phosphatase): IA1_16055.

The pathway described above: Metabolic pathways - Salmonella enterica subsp. enterica serovar Thompson
KEGG pathway sene01100
